AGORA2 Lactobacillus gasseri ATCC 33323: Galactose metabolism
Organism: Lactobacillus gasseri ATCC 33323
7 reactions and 10 genes.
Reactions are grouped by the subsystem they have in other AGORA2 strains.

- Water + Lactose 6-phosphate <=> 6-Phospho-D-galactose + beta D-glucose in the cytoplasm. 6-phospho-beta-galactosidase (EC 3.2.1.85), encoded by 324831.17.peg.337 or 324831.17.peg.491.
- 6-Phospho-D-galactose <=> D-Tagatose 6-phosphate in the cytoplasm. galactose-6-phosphate isomerase (EC 5.3.1.26), encoded by 324831.17.peg.481 or 324831.17.peg.482.
- ATP + D-Galactose => ADP + D-galactopyranose 1-phosphate + proton in the cytoplasm. Galactokinase (EC 2.7.1.6), encoded by 324831.17.peg.1315.
- D-galactopyranose 1-phosphate + proton + UTP <=> Diphosphate + UDP-D-galactose(2-) in the cytoplasm. Galactose-1-Phosphate Uridylyltransferase (EC 2.7.7.10, 2.7.7.64), encoded by 324831.17.peg.1314 or 324831.17.peg.1716.
- UDPglucose <=> UDP-D-galactose(2-) in the cytoplasm. UDPglucose 4-Epimerase (EC 5.1.3.2), encoded by 324831.17.peg.1538 or 324831.17.peg.1317.
- D-galactopyranose 1-phosphate + UDPglucose <=> D-Glucose 1-phosphate + UDP-D-galactose(2-) in the cytoplasm. UDPglucose-Hexose-1-Phosphate Uridylyltransferase (EC 2.7.7.12), no gene assigned.
- D-Glucose 1-phosphate + proton + UTP <=> Diphosphate + UDPglucose in the cytoplasm. UTP-Glucose-1-Phosphate Uridylyltransferase (EC 2.7.7.9), encoded by 324831.17.peg.693.